Pathway: Two-component system - Janthinobacterium sp. Marseille
KEGG pathway mms02020
Organism: Janthinobacterium sp. Marseille (Prokaryotes > Bacteria > Betaproteobacteria > Janthinobacterium)
The steps and any description are KEGG's general ones. This genome's genes are matched to them by orthology.
Only part of this genome's gene assignments is listed here.
Class: Environmental Information Processing > Signal transduction

Two-component signal transduction systems enable bacteria to sense, respond, and adapt to changes in their environment or in their intracellular state. Each two-component system consists of a sensor protein-histidine kinase (HK) and a response regulator (RR). In the prototypical two-component pathway, the sensor HK phosphorylates its own conserved His residue in response to a signal(s) in the environment. Subsequently, the phosphoryl group of HK is transferred onto a specific Asp residue on the RR. The activated RR can then effect changes in cellular physiology, often by regulating gene expression. Two-component pathways thus often enable cells to sense and respond to stimuli by inducing changes in transcription.

Interactions and regulation (reference wiring, genes placed by orthology):
Orthophosphate is linked to phoR (relation type not given).
phoR activates phoB by phosphorylation.
Potassium cation is linked to envZ (relation type not given).
envZ activates risA by phosphorylation.
D-Glucose is linked to mma_0616 [rcsC] (relation type not given).
Copper is linked to copS1 group (copS1, copS2, czcS, mma_0024 [cusS]) (relation type not given).
copS1 group activates copR1 group (copR1, copR2, czcR1, czcR2, mma_0023 [cusR]) by phosphorylation.
copR1 group induces expression of silC1/silC2, silB/mma_0930 [cusB] and silA/mma_0931 [cusA].
L-Noradrenaline/L-Adrenaline activates mma_3062 [qseC].
mma_3062 [qseC] activates mma_3063 [qseB] by phosphorylation.
mma_3063 [qseB] induces expression of fliC, fliA, motA1/motA2, flhD and flhC.
Potassium cation activates kdpD.
kdpD activates kdpE by phosphorylation.
kdpE induces expression of kdpA, kdpB and kdpC.
glnD activates glnB1/glnK2/glnB2.
glnB1/glnK2/glnB2 activates ntrB.
ntrB activates ntrC by phosphorylation.
Nitrogen is linked to ntrB and mma_0156 [ntrY] (relation type not given).
mma_0156 [ntrY] activates mma_0155 [ntrX] by phosphorylation.
pilS activates the complex of pilR + rpoN by phosphorylation.
The complex of pilR + rpoN induces expression of pilE2.
L-Noradrenaline/L-Adrenaline is linked to mma_3062 [qseC] (relation type not given).
The complex of pilJ + mma_2952 [chpA] + pilI activates pilG and pilH by phosphorylation.
The complex of cheA2/cheA3/mma_1608 [cheA] + aer group (aer, tsr, tar13, tar2, tar4, tar7, tar9, cheD1, tar10, tar12, tar14) + cheW3/cheW4/cheW5 activates cheY1/cheY2/cheY3 and cheB2 by phosphorylation.
cheB2 inhibits aer group by demethylation.
cheR1 activates aer group by methylation.
The complex of tar1 + cheW2/cheW1 + cheA1 activates mma_0012 [wspR] and cheB1 by phosphorylation.
cheB1 inhibits tar1 by demethylation.
mma_0012 [wspR] is linked to 3',5'-Cyclic diGMP (relation type not given).
cheR2 activates tar1 by methylation.
Succinate/Fumarate is linked to mma_0468 [dctS] (relation type not given).
mma_0468 [dctS] activates dctR by phosphorylation.
dctR induces expression of fcbTp1/dctP/fcbTp2, fcbTs1/fcbTs2 and fcbTl1/fcbTl2.
mma_1139 [algZ] activates algR by phosphorylation.
mma_2635 [regB] activates mma_2634 [regA] by phosphorylation.
mma_2634 [regA] induces expression of cyt/mma_0746 [CYC], petA, cytB, petC, ccoN, ccoO, ccoQ, ccoP, cydA, cydB and mma_2012 [cydX].
flgM inhibits fliA.

Genes:
ccoN (mma_1631): cb-type cytochrome c oxidase subunit I [K00404; EC 7.1.1.9]
ccoO (mma_1632): cb-type cytochrome c oxidase subunit II [K00405]
ccoP (mma_1634): cb-type cytochrome c oxidase subunit III [K00406]
ccoQ (mma_1633): cytochrome c oxidase, subunit CcoQ [K00407]
petA (mma_3271): ubiquinol-cytochrome c reductase iron-sulfur subunit [K00411; EC 7.1.1.8]
cytB (mma_3270): cytochrome b [K00412]
petC (mma_3269): cytochrome c1 precursor [K00413]
mma_2012: cytochrome bd-I ubiquinol oxidase subunit X [K00424; EC 7.1.1.7]
cydA (mma_2014): cytochrome bd-I oxidase subunit I [K00425; EC 7.1.1.7]
cydB (mma_2013): cytochrome bd-I oxidase subunit II [K00426; EC 7.1.1.7]
cheR1 (mma_2093): chemotaxis protein methyltransferase CheR [K00575; EC 2.1.1.80]
atoB (mma_0555): acetyl-CoA C-acetyltransferase [K00626; EC 2.3.1.9]
glnD (mma_2060): [protein-PII] uridylyltransferase [K00990; EC 2.7.7.59]
kdpA (mma_1823): potassium-transporting ATPase potassium-binding subunit [K01546]
kdpB (mma_1822): potassium-transporting ATPase ATP-binding subunit [K01547; EC 7.2.2.6]
kdpC (mma_1821): potassium-transporting ATPase KdpC subunit [K01548]
citE (mma_1503): citrate lyase subunit beta / citryl-CoA lyase [K01644; EC 4.1.3.34]
wecB2 (mma_2283): UDP-N-acetylglucosamine 2-epimerase (non-hydrolysing) [K01791; EC 5.1.3.14]
wecB3 (mma_2625): UDP-N-acetylglucosamine 2-epimerase (non-hydrolysing) [K01791; EC 5.1.3.14]
wza (mma_0632): polysaccharide export outer membrane protein [K01991]
pstS (mma_2291): ABC-type phosphate transport system substrate-binding protein [K02040]
cox15 (mma_3145): cytochrome c oxidase subunit XV assembly protein [K02259; EC 1.17.99.9]
cpaB (mma_3317): pilus assembly protein CpaB [K02279]
cpaC (mma_3316): pilus assembly protein CpaC [K02280]
cpaF (mma_3314): pilus assembly protein CpaF [K02283; EC 7.4.2.8]
dnaA (mma_0001): chromosomal replication initiator protein [K02313]
flgM (mma_1416): negative regulator of flagellin synthesis FlgM [K02398]
flhC (mma_2101): flagellar transcriptional activator FlhC [K02402]
flhD (mma_2102): flagellar transcriptional activator FlhD [K02403]
fliA (mma_2083): RNA polymerase sigma factor FliA [K02405]
fliC (mma_1450): flagellin [K02406]
wecC (mma_2282): UDP-N-acetyl-D-mannosaminuronic acid dehydrogenase [K02472; EC 1.1.1.336]
motA1 (mma_2082): MotA chemotaxis protein [K02556]
motA2 (mma_2099): MotA chemotaxis protein [K02556]
pilE2 (mma_2856): type IV pilus assembly protein PilA [K02650]
pilA (mma_3320): pilus assembly protein Flp/PilA [K02651]
pilG (mma_2956): twitching motility two-component system response regulator PilG [K02657]
pilH (mma_2955): twitching motility two-component system response regulator PilH [K02658]
pilI (mma_2954): twitching motility protein PilI [K02659]
pilJ (mma_2953): twitching motility protein PilJ [K02660]
pilR (mma_2981): two-component system, NtrC family, response regulator PilR [K02667]
pilS (mma_2982): two-component system, NtrC family, sensor histidine kinase PilS [K02668; EC 2.7.13.3]
rpoN (mma_3352): RNA polymerase sigma-54 factor [K03092]
tar2 (mma_0026): methyl-accepting chemotaxis protein [K03406]
tar4 (mma_0083): methyl-accepting chemotaxis protein [K03406]
tar7 (mma_0510): methyl-accepting chemotaxis protein [K03406]
tar9 (mma_1170): methyl-accepting chemotaxis protein [K03406]
cheD1 (mma_1335): methyl-accepting chemotaxis protein [K03406]
tar10 (mma_1495): methyl-accepting chemotaxis protein [K03406]
tar12 (mma_2825): methyl-accepting chemotaxis protein [K03406]
tar14 (mma_3544): methyl-accepting chemotaxis protein [K03406]
cheA2 (mma_1085): two-component system, chemotaxis family, sensor kinase CheA [K03407; EC 2.7.13.3]
mma_1608: two-component system, chemotaxis family, sensor kinase CheA [K03407; EC 2.7.13.3]
cheA3 (mma_2095): two-component system, chemotaxis family, sensor kinase CheA [K03407; EC 2.7.13.3]
cheW3 (mma_0081): purine-binding chemotaxis protein CheW [K03408]
cheW4 (mma_2094): purine-binding chemotaxis protein CheW [K03408]
cheW5 (mma_2827): purine-binding chemotaxis protein CheW [K03408]
cheB2 (mma_2091): two-component system, chemotaxis family, protein-glutamate methylesterase/glutaminase [K03412; EC 3.1.1.61, 3.5.1.44]
cheY1 (mma_1605): two-component system, chemotaxis family, chemotaxis protein CheY [K03413]
cheY2 (mma_2090): two-component system, chemotaxis family, chemotaxis protein CheY [K03413]
cheY3 (mma_2096): two-component system, chemotaxis family, chemotaxis protein CheY [K03413]
aer (mma_0527): aerotaxis receptor [K03776]
glnB1 (mma_0408): nitrogen regulatory protein P-II 1 [K04751]
glnK2 (mma_1151): nitrogen regulatory protein P-II 1 [K04751]
glnB2 (mma_1770): nitrogen regulatory protein P-II 1 [K04751]
mucD1 (mma_1365): serine protease Do [K04771; EC 3.4.21.107]
tsr (mma_0906): methyl-accepting chemotaxis protein I, serine sensor receptor [K05874]
tar13 (mma_2826): methyl-accepting chemotaxis protein I, serine sensor receptor [K05874]
mma_2952: chemosensory pili system protein ChpA (sensor histidine kinase/response regulator) [K06596]
mma_0518: Transthyretin-like protein [K07127; EC 3.5.2.17]
mma_3373: methionine sulfoxide reductase catalytic subunit [K07147; EC 1.8.-.-]
fecR1 (mma_0755): transmembrane sensor [K07165]
fecR2 (mma_1160): transmembrane sensor [K07165]
fecR3 (mma_1214): transmembrane sensor [K07165]
fecR4 (mma_1234): transmembrane sensor [K07165]
fecR5 (mma_1923): transmembrane sensor [K07165]
fecR6 (mma_2023): transmembrane sensor [K07165]
fecR7 (mma_2026): transmembrane sensor [K07165]
fecR8 (mma_2029): transmembrane sensor [K07165]
fecR9 (mma_2351): transmembrane sensor [K07165]
fecR10 (mma_2362): transmembrane sensor [K07165]
fecR11 (mma_2369): transmembrane sensor [K07165]
fecR12 (mma_2383): transmembrane sensor [K07165]
fecR13 (mma_2587): transmembrane sensor [K07165]
fecR14 (mma_3484): transmembrane sensor [K07165]
fecR15 (mma_3492): transmembrane sensor [K07165]
fecR16 (mma_3496): transmembrane sensor [K07165]
mma_1576: zinc D-Ala-D-Ala carboxypeptidase [K07260; EC 3.4.17.14]
phoR (mma_2285): two-component system, OmpR family, phosphate regulon sensor histidine kinase PhoR [K07636; EC 2.7.13.3]
envZ (mma_1412): two-component system, OmpR family, osmolarity sensor histidine kinase EnvZ [K07638; EC 2.7.13.3]
mma_0024: two-component system, OmpR family, heavy metal sensor histidine kinase CusS [K07644; EC 2.7.13.3]
copS1 (mma_0793): two-component system, OmpR family, heavy metal sensor histidine kinase CusS [K07644; EC 2.7.13.3]
copS2 (mma_1721): two-component system, OmpR family, heavy metal sensor histidine kinase CusS [K07644; EC 2.7.13.3]
czcS (mma_2353): two-component system, OmpR family, heavy metal sensor histidine kinase CusS [K07644; EC 2.7.13.3]
mma_3062: two-component system, OmpR family, sensor histidine kinase QseC [K07645; EC 2.7.13.3]
kdpD (mma_1820): two-component system, OmpR family, sensor histidine kinase KdpD [K07646; EC 2.7.13.3]
phoB (mma_2286): two-component system, OmpR family, phosphate regulon response regulator PhoB [K07657]
risA (mma_1413): two-component system, OmpR family, phosphate regulon response regulator OmpR [K07659]
mma_0023: two-component system, OmpR family, copper resistance phosphate regulon response regulator CusR [K07665]
copR1 (mma_0794): two-component system, OmpR family, copper resistance phosphate regulon response regulator CusR [K07665]
copR2 (mma_1722): two-component system, OmpR family, copper resistance phosphate regulon response regulator CusR [K07665]
czcR1 (mma_1761): two-component system, OmpR family, copper resistance phosphate regulon response regulator CusR [K07665]
czcR2 (mma_2354): two-component system, OmpR family, copper resistance phosphate regulon response regulator CusR [K07665]
mma_3063: two-component system, OmpR family, response regulator QseB [K07666]
kdpE (mma_1819): two-component system, OmpR family, KDP operon response regulator KdpE [K07667]
mma_2917: two-component system, NarL family, sensor histidine kinase UhpB [K07675; EC 2.7.13.3]
mma_0616: two-component system, NarL family, capsular synthesis sensor histidine kinase RcsC [K07677; EC 2.7.13.3]
rscB (mma_0618): two-component system, NarL family, captular synthesis response regulator RcsB [K07687]
citB2 (mma_1452): two-component system, NarL family, invasion response regulator UvrY [K07689]
citB4 (mma_2609): DNA-binding response regulator, LuxR family [K07689]
ntrB (mma_1080): two-component system, NtrC family, nitrogen regulation sensor histidine kinase GlnL [K07708; EC 2.7.13.3]
ntrC (mma_1081): two-component system, NtrC family, nitrogen regulation response regulator GlnG [K07712]
mma_0931: heavy metal efflux pump, CzcA family [K07787]
silA (mma_1719): silver efflux pump [K07787]
yegN (mma_1683): Cation/multidrug efflux pump [K07788]
mma_2332: multidrug efflux pump [K07788]
yegO (mma_1682): AcrB/AcrD/AcrF family membrane protein [K07789]
tctA1 (mma_0103): tricarboxylate transport protein TctA [K07793]
tctA2 (mma_0396): tricarboxylate transport protein TctA [K07793]
tctA3 (mma_0438): tricarboxylate transport protein TctA [K07793]
tctA4 (mma_0472): TctA subunit of the tripartite tricarboxylate transport(TTT) family [K07793]
tctA5 (mma_0816): tricarboxylate transport protein TctA [K07793]
tctA6 (mma_1293): tricarboxylate transport protein TctA [K07793]
tctB2 (mma_0395): small permease component of tripartite tricarboxylate transporter [K07794]
tctB3 (mma_0439): small permease component of tripartite tricarboxylate transporter [K07794]
tctB4 (mma_0471): small permease component of tripartite tricarboxylate transporter [K07794]
tctB5 (mma_0817): small permease component of tripartite tricarboxylate transporter [K07794]
tctB6 (mma_1292): small permease component of tripartite tricarboxylate transporter [K07794]
tctC1 (mma_0101): tricarboxylate-binding receptor [K07795]
tctC2 (mma_0394): tricarboxylate binding receptor [K07795]
tctC3 (mma_0440): tricarboxylate binding receptor [K07795]
tctC4 (mma_0470): tricarboxylate binding receptor [K07795]
tctC6 (mma_1291): tricarboxylate binding receptor [K07795]
silC1 (mma_0929): outer membrane protein, copper/silver efflux system [K07796]
silC2 (mma_1717): outer membrane protein, copper/silver efflux system [K07796]
mma_0930: cation efflux system transmembrane protein [K07798]
silB (mma_1718): cation efflux system transmembrane protein [K07798]
yegM (mma_1684): HlyD family secretion protein [K07799]
acrA4 (mma_2333): membrane fusion protein [K07799]
mma_1139: two-component system, LytTR family, sensor histidine kinase AlgZ [K08082; EC 2.7.13.3]
algR (mma_1140): two-component system, LytTR family, response regulator AlgR [K08083]
oxlT1 (mma_1456): oxalate/formate antiporter, MFS superfamily [K08177]
oxlT2 (mma_2542): oxalate/formate antiporter, MFS superfamily [K08177]
oxlT3 (mma_2642): oxalate/formate antiporter, MFS superfamily [K08177]
oxlT4 (mma_3473): oxalate/formate antiporter, MFS superfamily [K08177]
oxlT5 (mma_3508): oxalate/formate antiporter, MFS superfamily [K08177]
pgtC (mma_3670): phosphoglycerate transport regulatory protein PgtC [K08478]
cyt (mma_0655): cytochrome c-552 precursor [K08738]
mma_0746: cytochrome c [K08738]
mma_3474: acid phosphatase (class A) [K09474; EC 3.1.3.2]
gltI (mma_0279): solute-binding periplasmic protein of glutamate/aspartate ABC transporter [K10001]
gltK (mma_0281): ABC-type glutamate/aspartate transport system permease protein [K10002]
gltJ (mma_0280): glutamate/aspartate ABC type transport system permease protein [K10003]
gltL (mma_0282): glutamate/aspartate ABC type transport system ATP-binding protein [K10004; EC 7.4.2.1]
mma_1000: CRP/FNR family transcriptional regulator, cyclic AMP receptor protein [K10914]
dctA (mma_1996): dicarboxylate/amino acid:cation (Na+ or H+) symporter, DAACS family [K11103]
mma_0012: two-component system, chemotaxis family, response regulator WspR [K11444; EC 2.7.7.65]
fcbTp1 (mma_0127): TRAP-type transport system periplasmic protein [K11688]
dctP (mma_0469): C4-dicarboxylate-binding periplasmic protein [K11688]
fcbTp2 (mma_1135): TRAP-type transport system periplasmic protein [K11688]
fcbTs1 (mma_0126): TRAP-type transport system small permease protein [K11689]
fcbTs2 (mma_1137): TRAP-type transport system small permease protein [K11689]
fcbTl1 (mma_0125): TRAP-type transport system large permease protein [K11690]
fcbTl2 (mma_1136): TRAP-type transport system large permease protein [K11690]
mma_0468: two-component system, LuxR family, sensor histidine kinase DctS [K11711; EC 2.7.13.3]
dctR (mma_0467): two-component system, LuxR family, response regulator DctR [K11712]
tolC6 (mma_2934): outer membrane protein, tolC-like [K12340]
tadB (mma_3313): tight adherence protein B [K12510]
tadC (mma_3312): tight adherence protein C [K12511]
cheR2 (mma_0016): chemotaxis protein methyltransferase WspC [K13486]
tar1 (mma_0018): methyl-accepting chemotaxis protein WspA [K13487]
cheW2 (mma_0017): chemotaxis-related protein WspB [K13488]
cheW1 (mma_0015): chemotaxis-related protein WspD [K13489]
cheA1 (mma_0014): two-component system, chemotaxis family, sensor histidine kinase and response regulator WspE [K13490]
cheB1 (mma_0013): two-component system, chemotaxis family, response regulator WspF [K13491; EC 3.1.1.61]
mma_0156: two-component system, NtrC family, nitrogen regulation sensor histidine kinase NtrY [K13598; EC 2.7.13.3]
mma_0155: two-component system, NtrC family, nitrogen regulation response regulator NtrX [K13599]
mma_2635: two-component system, sensor histidine kinase RegB [K15011; EC 2.7.13.3]
mma_2634: two-component system, response regulator RegA [K15012]
mma_3372: methionine sulfoxide reductase heme-binding subunit [K17247]
mma_1320: siderophore receptor protein [K19611]
fecI2 (mma_1161): RNA polymerase sigma-19 factor, ECF subfamily [K23514]
fecI3 (mma_1213): RNA polymerase sigma-19 factor, ECF subfamily [K23514]
fecI4 (mma_1233): RNA polymerase sigma-19 factor, ECF subfamily [K23514]
fecI6 (mma_2022): RNA polymerase sigma-19 factor, ECF subfamily [K23514]
fecI8 (mma_2030): RNA polymerase sigma-19 factor, ECF subfamily [K23514]
fecI13 (mma_2588): RNA polymerase sigma-19 factor, ECF subfamily [K23514]
fecI14 (mma_3485): RNA polymerase sigma-19 factor, ECF subfamily [K23514]
fecI15 (mma_3493): RNA polymerase sigma-19 factor, ECF subfamily [K23514]
fecI16 (mma_3497): RNA polymerase sigma-19 factor, ECF subfamily [K23514]
mma_3311: tight adherence protein D [K27079]
mma_3309: tight adherence protein G [K27080]
